One subsystem of Andres (Talon-Jost/SynCom), a genome-scale metabolic model of an organism or community that the file does not name: 11 reactions and 4 genes.

reaction | equation | compartment | EC | gene rule | PMID
sucrose glucohydrolase | H2O + Sucrose → D-Glucose + D-Fructose | cytosol | 3.2.1.20 | gnl_DSMZ_unitig_0_quiver_consensus_3754343_3752673 or gnl_DSMZ_unitig_0_quiver_consensus_5704575_5702983 | -
ATP:D-glucose 6-phosphotransferase | D-Glucose + ATP → H+ + ADP + D-glucose-6-phosphate | cytosol | 2.7.1.1, 2.7.1.2 | gnl_DSMZ_unitig_0_quiver_consensus_5282915_5281983 | -
D-glucose-6-phosphate aldose-ketose-isomerase | D-glucose-6-phosphate ⇌ D-fructose-6-phosphate | cytosol | 5.3.1.9 | gnl_DSMZ_unitig_0_quiver_consensus_6033052_6034668 | -
beta-D-Glucose 6-phosphate ketol-isomerase | beta-D-Glucose 6-phosphate ⇌ D-fructose-6-phosphate | cytosol | 5.3.1.9 | gnl_DSMZ_unitig_0_quiver_consensus_6033052_6034668 | -
alpha-D-Glucose 6-phosphate ketol-isomerase | D-glucose-6-phosphate ⇌ beta-D-Glucose 6-phosphate | cytosol | 5.3.1.9 | gnl_DSMZ_unitig_0_quiver_consensus_6033052_6034668 | -
ATP:D-fructose 6-phosphotransferase | ATP + D-Fructose → H+ + ADP + D-fructose-6-phosphate | cytosol | 2.7.1.4 | - | -
ATP:D-fructose 6-phosphotransferase | ATP + D-Fructose → H+ + ADP + 6-O-phosphonato-beta-D-fructofuranose | cytosol | 2.7.1.4 | - | -
alpha-D-Glucose 6-phosphate ketol-isomerase | 6-O-phosphonato-alpha-D-glucopyranose ⇌ 6-O-phosphonato-beta-D-fructofuranose | cytosol | 5.3.1.9 | gnl_DSMZ_unitig_0_quiver_consensus_6033052_6034668 | -
ATP:beta-D-glucose 6-phosphotransferase | beta-D-Glucose + ATP → H+ + ADP + beta-D-Glucose 6-phosphate | cytosol | 2.7.1.1, 2.7.1.2 | gnl_DSMZ_unitig_0_quiver_consensus_5282915_5281983 | -
ATP:alpha-D-glucose 6-phosphotransferase | ATP + ALPHA-D-GLUCOSE → H+ + ADP + 6-O-phosphonato-alpha-D-glucopyranose | cytosol | 2.7.1.1, 2.7.1.2 | gnl_DSMZ_unitig_0_quiver_consensus_5282915_5281983 | -
ATP:D-fructose 6-phosphotransferase | ATP + FRUCTOSE → H+ + ADP + 6-O-phosphonato-beta-D-fructofuranose | cytosol | 2.7.1.4 | - | -

Genes: gnl_DSMZ_unitig_0_quiver_consensus_5282915_5281983, gnl_DSMZ_unitig_0_quiver_consensus_6033052_6034668, gnl_DSMZ_unitig_0_quiver_consensus_3754343_3752673, gnl_DSMZ_unitig_0_quiver_consensus_5704575_5702983

Subsystem: sucrose degradation III (sucrose invertase)